# Fatty acid degradation - Sphingopyxis sp. EG6
KEGG pathway speg00071
Organism: Sphingopyxis sp. EG6 (Prokaryotes > Bacteria > Alphaproteobacteria > Sphingopyxis)
The steps and any description are KEGG's general ones. This genome's genes are matched to them by orthology.
Class: Metabolism > Lipid metabolism

[beta-Oxidation (module M00087, complete in this genome)]
Step 1: Palmitoyl-CoA => trans-Hexadec-2-enoyl-CoA. Palmitoyl-CoA + FAD <=> trans-Hexadec-2-enoyl-CoA + FADH2 (R01279, EC 1.3.8.7, 1.3.8.8). Catalysed by acyl-CoA dehydrogenase: SPYCW_0187, SPYCW_1756, SPYCW_2541, SPYCW_2753, SPYCW_2921, SPYCW_3096, acd (SPYCW_3099); long-chain-acyl-CoA dehydrogenase: SPYCW_0148.
Step 2: trans-Hexadec-2-enoyl-CoA <=> (S)-3-Hydroxyhexadecanoyl-CoA. (S)-3-Hydroxyhexadecanoyl-CoA <=> trans-Hexadec-2-enoyl-CoA + H2O (R04738, EC 4.2.1.17). Catalysed by enoyl-CoA hydratase: SPYCW_3108.
Step 3: (S)-3-Hydroxyhexadecanoyl-CoA <=> 3-Oxopalmitoyl-CoA. (S)-3-Hydroxyhexadecanoyl-CoA + NAD+ <=> 3-Oxopalmitoyl-CoA + NADH + H+ (R04737, EC 1.1.1.35). Catalysed by 3-hydroxyacyl-CoA dehydrogenase: SPYCW_3105.
Step 4: 3-Oxopalmitoyl-CoA <=> Tetradecanoyl-CoA + Acetyl-CoA. Tetradecanoyl-CoA + Acetyl-CoA <=> CoA + 3-Oxopalmitoyl-CoA (R03991, EC 2.3.1.16). Catalysed by acetyl-CoA acyltransferase: SPYCW_0149, SPYCW_0431.
Step 5: Tetradecanoyl-CoA => trans-Tetradec-2-enoyl-CoA. Tetradecanoyl-CoA + FAD <=> trans-Tetradec-2-enoyl-CoA + FADH2 (R03990, EC 1.3.8.7, 1.3.8.8). Catalysed by acyl-CoA dehydrogenase: SPYCW_0187, SPYCW_1756, SPYCW_2541, SPYCW_2753, SPYCW_2921, SPYCW_3096, acd; long-chain-acyl-CoA dehydrogenase: SPYCW_0148.
Step 6: trans-Tetradec-2-enoyl-CoA <=> (S)-3-Hydroxytetradecanoyl-CoA. (S)-3-Hydroxytetradecanoyl-CoA <=> trans-Tetradec-2-enoyl-CoA + H2O (R04740, EC 4.2.1.17). Catalysed by enoyl-CoA hydratase: SPYCW_3108.
Step 7: (S)-3-Hydroxytetradecanoyl-CoA <=> 3-Oxotetradecanoyl-CoA. (S)-3-Hydroxytetradecanoyl-CoA + NAD+ <=> 3-Oxotetradecanoyl-CoA + NADH (R04739, EC 1.1.1.35). Catalysed by 3-hydroxyacyl-CoA dehydrogenase: SPYCW_3105.
Step 8: 3-Oxotetradecanoyl-CoA <=> Lauroyl-CoA + Acetyl-CoA. Lauroyl-CoA + Acetyl-CoA <=> CoA + 3-Oxotetradecanoyl-CoA (R03858, EC 2.3.1.16). Catalysed by acetyl-CoA acyltransferase: SPYCW_0149, SPYCW_0431.
Step 9: Lauroyl-CoA => 2-trans-Dodecenoyl-CoA. Lauroyl-CoA + FAD <=> 2-trans-Dodecenoyl-CoA + FADH2 (R03857, EC 1.3.8.7, 1.3.8.8). Catalysed by acyl-CoA dehydrogenase: SPYCW_0187, SPYCW_1756, SPYCW_2541, SPYCW_2753, SPYCW_2921, SPYCW_3096, acd; long-chain-acyl-CoA dehydrogenase: SPYCW_0148.
Step 10: 2-trans-Dodecenoyl-CoA <=> (S)-3-Hydroxydodecanoyl-CoA. (S)-3-Hydroxydodecanoyl-CoA <=> 2-trans-Dodecenoyl-CoA + H2O (R04170, EC 4.2.1.17). Catalysed by enoyl-CoA hydratase: SPYCW_3108.
Step 11: (S)-3-Hydroxydodecanoyl-CoA <=> 3-Oxododecanoyl-CoA. (S)-3-Hydroxydodecanoyl-CoA + NAD+ <=> 3-Oxododecanoyl-CoA + NADH + H+ (R04741, EC 1.1.1.35). Catalysed by 3-hydroxyacyl-CoA dehydrogenase: SPYCW_3105.
Step 12: 3-Oxododecanoyl-CoA <=> Decanoyl-CoA + Acetyl-CoA. Decanoyl-CoA + Acetyl-CoA <=> CoA + 3-Oxododecanoyl-CoA (R04742, EC 2.3.1.16). Catalysed by acetyl-CoA acyltransferase: SPYCW_0149, SPYCW_0431.
Step 13: Decanoyl-CoA => trans-Dec-2-enoyl-CoA. Decanoyl-CoA + FAD <=> trans-Dec-2-enoyl-CoA + FADH2 (R04754, EC 1.3.8.7, 1.3.8.8). Catalysed by acyl-CoA dehydrogenase: SPYCW_0187, SPYCW_1756, SPYCW_2541, SPYCW_2753, SPYCW_2921, SPYCW_3096, acd; long-chain-acyl-CoA dehydrogenase: SPYCW_0148.
Step 14: trans-Dec-2-enoyl-CoA <=> (S)-Hydroxydecanoyl-CoA. (S)-Hydroxydecanoyl-CoA <=> trans-Dec-2-enoyl-CoA + H2O (R04744, EC 4.2.1.17). Catalysed by enoyl-CoA hydratase: SPYCW_3108.
Step 15: (S)-Hydroxydecanoyl-CoA <=> 3-Oxodecanoyl-CoA. (S)-Hydroxydecanoyl-CoA + NAD+ <=> 3-Oxodecanoyl-CoA + NADH + H+ (R04743, EC 1.1.1.35). Catalysed by 3-hydroxyacyl-CoA dehydrogenase: SPYCW_3105.
Step 16: 3-Oxodecanoyl-CoA <=> Octanoyl-CoA + Acetyl-CoA. Octanoyl-CoA + Acetyl-CoA <=> CoA + 3-Oxodecanoyl-CoA (R03778, EC 2.3.1.16). Catalysed by acetyl-CoA acyltransferase: SPYCW_0149, SPYCW_0431.
Step 17: Octanoyl-CoA => trans-Oct-2-enoyl-CoA. Octanoyl-CoA + FAD <=> trans-Oct-2-enoyl-CoA + FADH2 (R03777, EC 1.3.8.7, 1.3.8.8). Catalysed by acyl-CoA dehydrogenase: SPYCW_0187, SPYCW_1756, SPYCW_2541, SPYCW_2753, SPYCW_2921, SPYCW_3096, acd; long-chain-acyl-CoA dehydrogenase: SPYCW_0148.
Step 18: trans-Oct-2-enoyl-CoA <=> (S)-3-Hydroxyoctanoyl-CoA. (S)-3-Hydroxyoctanoyl-CoA <=> trans-Oct-2-enoyl-CoA + H2O (R04746, EC 4.2.1.17). Catalysed by enoyl-CoA hydratase: SPYCW_3108.
Step 19: (S)-3-Hydroxyoctanoyl-CoA <=> 3-Oxooctanoyl-CoA. (S)-3-Hydroxyoctanoyl-CoA + NAD+ <=> 3-Oxooctanoyl-CoA + NADH + H+ (R04745, EC 1.1.1.35). Catalysed by 3-hydroxyacyl-CoA dehydrogenase: SPYCW_3105.
Step 20: 3-Oxooctanoyl-CoA <=> Hexanoyl-CoA + Acetyl-CoA. Hexanoyl-CoA + Acetyl-CoA <=> CoA + 3-Oxooctanoyl-CoA (R04747, EC 2.3.1.16). Catalysed by acetyl-CoA acyltransferase: SPYCW_0149, SPYCW_0431.
Step 21: Hexanoyl-CoA => trans-Hex-2-enoyl-CoA. Hexanoyl-CoA + FAD <=> trans-Hex-2-enoyl-CoA + FADH2 (R04751, EC 1.3.8.7, 1.3.8.8). Catalysed by acyl-CoA dehydrogenase: SPYCW_0187, SPYCW_1756, SPYCW_2541, SPYCW_2753, SPYCW_2921, SPYCW_3096, acd; long-chain-acyl-CoA dehydrogenase: SPYCW_0148.
Step 22: trans-Hex-2-enoyl-CoA <=> (S)-Hydroxyhexanoyl-CoA. (S)-Hydroxyhexanoyl-CoA <=> trans-Hex-2-enoyl-CoA + H2O (R04749, EC 4.2.1.17). Catalysed by enoyl-CoA hydratase: SPYCW_3108.
Step 23: (S)-Hydroxyhexanoyl-CoA <=> 3-Oxohexanoyl-CoA. (S)-Hydroxyhexanoyl-CoA + NAD+ <=> 3-Oxohexanoyl-CoA + NADH + H+ (R04748, EC 1.1.1.35). Catalysed by 3-hydroxyacyl-CoA dehydrogenase: SPYCW_3105.
Step 24: 3-Oxohexanoyl-CoA <=> Butanoyl-CoA + Acetyl-CoA. Acetyl-CoA + Butanoyl-CoA <=> CoA + 3-Oxohexanoyl-CoA (R01177, EC 2.3.1.16, 2.3.1.9). Catalysed by acetyl-CoA C-acetyltransferase: fadB (SPYCW_0196), SPYCW_0206, SPYCW_1121, SPYCW_1719, SPYCW_1754, SPYCW_2167, SPYCW_2168, SPYCW_2576, SPYCW_3180; acetyl-CoA acyltransferase: SPYCW_0149, SPYCW_0431.
Step 25: Butanoyl-CoA => Crotonoyl-CoA. Butanoyl-CoA + FAD <=> FADH2 + Crotonoyl-CoA (R01175, EC 1.3.8.7). Catalysed by acyl-CoA dehydrogenase: SPYCW_0187, SPYCW_1756, SPYCW_2541, SPYCW_2753, SPYCW_2921, SPYCW_3096, acd.
Step 26: Crotonoyl-CoA <=> (S)-3-Hydroxybutanoyl-CoA. (S)-3-Hydroxybutanoyl-CoA <=> Crotonoyl-CoA + H2O (R03026, EC 4.2.1.17). Catalysed by enoyl-CoA hydratase: SPYCW_3108.
Step 27: (S)-3-Hydroxybutanoyl-CoA <=> Acetoacetyl-CoA. (S)-3-Hydroxybutanoyl-CoA + NAD+ <=> Acetoacetyl-CoA + NADH + H+ (R01975, EC 1.1.1.35). Catalysed by 3-hydroxyacyl-CoA dehydrogenase: SPYCW_3105.
Step 28: Acetoacetyl-CoA <=> Acetyl-CoA. 2 Acetyl-CoA <=> CoA + Acetoacetyl-CoA (R00238, EC 2.3.1.16, 2.3.1.9). Catalysed by acetyl-CoA C-acetyltransferase: fadB, SPYCW_0206, SPYCW_1121, SPYCW_1719, SPYCW_1754, SPYCW_2167, SPYCW_2168, SPYCW_2576, SPYCW_3180; acetyl-CoA acyltransferase: SPYCW_0149, SPYCW_0431.

[Further reactions]
* Hexadecanoic acid <=> Palmitoyl-CoA. ATP + Hexadecanoic acid + CoA <=> AMP + Palmitoyl-CoA + Diphosphate (R01280, EC 6.2.1.3). Catalysed by long-chain-fatty-acid---CoA ligase: SPYCW_0815, SPYCW_2765.
* Glutaryl-CoA => Crotonoyl-CoA. Glutaryl-CoA + FAD <=> FADH2 + Crotonoyl-CoA + CO2 (R02487, EC 1.3.8.6). Catalysed by glutaryl-CoA dehydrogenase: gcdH (SPYCW_3199).
* Primary alcohol <=> Aldehyde. Primary alcohol + NAD+ <=> Aldehyde + NADH + H+ (R00623, EC 1.1.1.1). Catalysed by alcohol dehydrogenase: SPYCW_0748; S-(hydroxymethyl)glutathione dehydrogenase / alcohol dehydrogenase: adhC2 (SPYCW_2607), SPYCW_3100.
* Aldehyde <=> Fatty acid. Aldehyde + NAD+ + H2O <=> Fatty acid + NADH + H+ (R00631, EC 1.2.1.3). Catalysed by aldehyde dehydrogenase (NAD+): SPYCW_3079.
* Oxidized rubredoxin => Reduced rubredoxin. 2 Reduced rubredoxin + NAD+ + H+ <=> 2 Oxidized rubredoxin + NADH (R02000, EC 1.18.1.3). Catalysed by 3-phenylpropionate/trans-cinnamate dioxygenase ferredoxin reductase component: fdrII (SPYCW_2297).

[Compounds on the reference map, across all species]
CoA; Acetyl-CoA; Aldehyde; Butanoyl-CoA; Palmitoyl-CoA; Fatty acid; Primary alcohol; Acyl-carrier protein; Hexadecanoic acid; Acetoacetyl-CoA; Reduced rubredoxin; Oxidized rubredoxin; Glutarate; Hexadecanal; Glutaryl-CoA; Long-chain fatty acid; 1-Hexadecanol; Crotonoyl-CoA; (S)-3-Hydroxybutanoyl-CoA; Alkane; Lauroyl-CoA; Octanoyl-CoA; Tetradecanoyl-CoA; L-Palmitoylcarnitine; 2-trans-Dodecenoyl-CoA; omega-Hydroxy fatty acid; (R)-3-Hydroxybutanoyl-CoA; alpha-Hydroxy fatty acid; (S)-3-Hydroxyhexadecanoyl-CoA; 3-Oxopalmitoyl-CoA; (S)-3-Hydroxytetradecanoyl-CoA; 3-Oxotetradecanoyl-CoA; (S)-3-Hydroxydodecanoyl-CoA; 3-Oxododecanoyl-CoA; (S)-Hydroxydecanoyl-CoA; 3-Oxodecanoyl-CoA; (S)-3-Hydroxyoctanoyl-CoA; 3-Oxooctanoyl-CoA; (S)-Hydroxyhexanoyl-CoA; 3-Oxohexanoyl-CoA; Hexanoyl-CoA; trans-Hex-2-enoyl-CoA; trans-Hexadec-2-enoyl-CoA; trans-Tetradec-2-enoyl-CoA; Decanoyl-CoA; trans-Dec-2-enoyl-CoA; trans-Oct-2-enoyl-CoA; trans,cis-Lauro-2,6-dienoyl-CoA; cis,cis-3,6-Dodecadienoyl-CoA; Long-chain acyl-[acyl-carrier protein]

[Modules complete in this genome]
* beta-Oxidation, acyl-CoA synthesis (M00086)
* beta-Oxidation (M00087)

[Related pathways]
* Citrate cycle (TCA cycle); Fatty acid biosynthesis; Glycerolipid metabolism; Glyoxylate and dicarboxylate metabolism; Butanoate metabolism
